Organism: Pseudomonas aeruginosa PAO1
Source: PAMDB

Proteins
Glycerol-3-phosphate acyltransferase (plsB, PA3673)

Metabolites
Coenzyme A; Dihydroxyacetone phosphate; NADP; NADPH; Pyrophosphate; DG(15:0/15:0/0:0); Hydrogen Ion; Cytidine triphosphate; Glycerol 3-phosphate; Stearoyl-CoA

Pathway: phospholipid biosynthesis CDP-DG(15:0/15:0)